One subsystem of Cecum.out.p_ctg.gfa.seq.fa.len.linear.fa.bin.852 (ParkinsonLab/ChickenGIT_modeling), a genome-scale metabolic model of an organism or community that the file does not name: 26 reactions and 6 genes.

1. Acetyl-CoA:acetyl-CoA C-acetyltransferase, EC 2.3.1.16, 2.3.1.9
   2 Acetyl-CoA <-> CoA + Acetoacetyl-CoA  (cytosol)
   Genes: sequence_3_71256_72440

2. (S)-3-Hydroxybutanoyl-CoA:NAD+ oxidoreductase, EC 1.1.1.35
   NAD + (S)-3-Hydroxybutyryl-CoA <-> H+ + NADH + Acetoacetyl-CoA  (cytosol)
   Genes: sequence_3_73706_74539

3. L-Glutamate:NAD+ oxidoreductase (deaminating), EC 1.4.1.3
   H2O + NAD + L-Glutamate <-> H+ + NH3 + NADH + 2-Oxoglutarate  (cytosol)
   Genes: sequence_2_386058_384985

4. (S)-3-Hydroxybutanoyl-CoA hydro-lyase, EC 4.2.1.150
   (S)-3-Hydroxybutyryl-CoA <-> H2O + Crotonyl-CoA  (cytosol)
   Genes: sequence_3_72547_73290

5. (3R)-3-Hydroxybutanoyl-CoA hydro-lyase, EC 4.2.1.150
   (R)-3-Hydroxybutanoyl-CoA <-> H2O + Crotonyl-CoA  (cytosol)
   Genes: sequence_3_72547_73290

6. rxn03874, EC 4.2.1.150
   H2O + H+ + Crotonyl-CoA <-> 3-Hydroxybutanoyl-CoA  (cytosol)
   Genes: sequence_3_72547_73290

7. Butyryl-CoA dehydrogenase (Etf complex), EC 1.3.1.109
   2 NADH + Crotonyl-CoA + 2 Oxidizedferredoxin -> 2 NAD + Butyryl-CoA + 2 Reducedferredoxin  (cytosol)
   Genes: sequence_3_75880_76662 and sequence_3_76693_77784

8. butanoyl-CoA:acetyl-CoA C-butanoyltransferase, EC 2.3.1.9, 2.3.1.16
   Acetyl-CoA + Butyryl-CoA <-> CoA + 3-Oxohexanoyl-CoA  (cytosol)

9. (S)-Hydroxyhexanoyl-CoA:NAD+ oxidoreductase, EC 1.1.1.35
   NAD + (S)-Hydroxyhexanoyl-CoA <-> H+ + NADH + 3-Oxohexanoyl-CoA  (cytosol)
   Genes: sequence_3_73706_74539

10. (S)-3-Hydroxyhexadecanoyl-CoA:NAD+ oxidoreductase, EC 1.1.1.35
   NAD + (S)-3-Hydroxyhexadecanoyl-CoA <-> H+ + NADH + 3-Oxopalmitoyl-CoA  (cytosol)
   Genes: sequence_3_73706_74539

11. (S)-3-Hydroxydodecanoyl-CoA:NAD+ oxidoreductase, EC 1.1.1.35
   NAD + (S)-3-Hydroxydodecanoyl-CoA <-> H+ + NADH + 3-Oxododecanoyl-CoA  (cytosol)
   Genes: sequence_3_73706_74539

12. (S)-Hydroxydecanoyl-CoA:NAD+ oxidoreductase, EC 1.1.1.35
   NAD + (S)-Hydroxydecanoyl-CoA <-> H+ + NADH + 3-Oxodecanoyl-CoA  (cytosol)
   Genes: sequence_3_73706_74539

13. (S)-Hydroxyoctanoyl-CoA:NAD+ oxidoreductase, EC 1.1.1.35
   NAD + (S)-Hydroxyoctanoyl-CoA <-> H+ + NADH + 3-Oxooctanoyl-CoA  (cytosol)
   Genes: sequence_3_73706_74539

14. 3alpha,7alpha,24-trihydroxy-5beta-cholestanoyl-CoA:NAD+ oxidoreductase, EC 1.1.1.35
   NAD + 3alpha,7alpha,24-Trihydroxy-5beta-cholestanoyl-CoA <-> H+ + NADH + 3alpha,7alpha-Dihydroxy-5beta-24-oxocholestanoyl-CoA  (cytosol)
   Genes: sequence_3_73706_74539

15. 3alpha,7alpha,12alpha,24-tetrahydroxy-5beta-cholestanoyl-CoA:NAD+ oxidoreductase, EC 1.1.1.35
   NAD + 3alpha,7alpha,12alpha,24-Tetrahydroxy-5beta-cholestanoyl-CoA <-> H+ + NADH + 3alpha,7alpha,12alpha-Trihydroxy-5beta-24-oxocholestanoyl-CoA  (cytosol)
   Genes: sequence_3_73706_74539

16. 3alpha,7alpha,12alpha,24-tetrahydroxy-5beta-cholestanoyl-CoA:NAD+ oxidoreductase, EC 1.1.1.35
   NAD + (24R,25R)-3alpha,7alpha,12alpha,24-Tetrahydroxy-5beta-cholestan-26- oyl-CoA <-> H+ + NADH + 3alpha,7alpha,12alpha-Trihydroxy-5beta-24-oxocholestanoyl-CoA  (cytosol)
   Genes: sequence_3_73706_74539

17. (3S)-3-Hydroxyacyl-CoA:NAD+ oxidoreductase, EC 1.1.1.35
   NAD + (Hydroxymethylphenyl)succinyl-CoA <-> H+ + NADH + Benzoylsuccinyl-CoA  (cytosol)
   Genes: sequence_3_73706_74539

18. (S)-3-hydroxyacyl-CoA:NAD+ oxidoreductase, EC 1.1.1.35
   H+ + NADH + 3-Oxoadipyl-CoA -> NAD + (3S)-3-Hydroxyadipyl-CoA  (cytosol)
   Genes: sequence_3_73706_74539

19. (3S)-3-Hydroxyacyl-CoA:NAD+ oxidoreductase, EC 1.1.1.35
   NAD + (S)-3-Hydroxyacyl-CoA <-> H+ + NADH + 3-Oxoacyl-CoA  (cytosol)
   Genes: sequence_3_73706_74539

20. (S)-3-Hydroxytetradecanoyl-CoA:NAD+ oxidoreductase, EC 1.1.1.35
   H+ + NADH + 3-Oxotetradecanoyl-CoA -> NAD + (S)-3-Hydroxytetradecanoyl-CoA  (cytosol)
   Genes: sequence_3_73706_74539

21. rxn07680, EC 1.1.1.35
   NAD + 3-Hydroxy-OPC8-CoA <-> H+ + NADH + 3-Oxo-OPC8-CoA  (cytosol)
   Genes: sequence_3_73706_74539

22. rxn07684, EC 1.1.1.35
   NAD + 3-Hydroxy-OPC6-CoA <-> H+ + NADH + 3-Oxo-OPC6-CoA  (cytosol)
   Genes: sequence_3_73706_74539

23. rxn07688, EC 1.1.1.35
   NAD + 3-Hydroxy-OPC4-CoA <-> H+ + NADH + 3-Oxo-OPC4-CoA  (cytosol)
   Genes: sequence_3_73706_74539

24. 3-hydroxy-5-methylhex-4-enoyl-CoA:NAD+ oxidoreductase, EC 1.1.1.35
   NAD + 3-Hydroxy-5-methylhex-4-enoyl-CoA <-> H+ + NADH + 5-Methyl-3-oxo-4-hexenoyl-CoA  (cytosol)
   Genes: sequence_3_73706_74539

25. 3-hydroxyacyl-CoA dehydrogenase (3-oxooctadecanoyl-CoA), EC 1.1.1.35
   NAD + (S)-3-Hydroxyoctadecanoyl-CoA -> H+ + NADH + 3-Oxostearoyl-CoA  (cytosol)
   Genes: sequence_3_73706_74539

26. 3-Hydroxy-2-methylpropanoate:NAD+ oxidoreductase, EC 1.1.1.35
   NAD + (2R)-3-hydroxy-2-methylpropanoate <-> H+ + NADH + (2S)-2-methyl-3-oxopropanoate  (cytosol)
   Genes: sequence_3_73706_74539

Genes: sequence_3_71256_72440, sequence_2_386058_384985, sequence_3_73706_74539, sequence_3_72547_73290, sequence_3_75880_76662, sequence_3_76693_77784

Subsystem: L-glutamate degradation V (via hydroxyglutarate)